Path2Models BMID000000141540: Phenylalanine metabolism
Organism: Moranella endobia (strain PCIT)
1 reaction.
The model assigns no subsystems; reactions are grouped by the KEGG pathway of their KEGG reaction, so a group may be only a fragment of its pathway. Arrows are two-way because the pipeline did not curate directions.

- H(+) + NADH(2-) + acetyl-CoA(4-) ⇌ CoA + acetaldehyde + NAD(+) in the intracellular. acetaldehyde:NAD+ oxidoreductase (CoA-acetylating) (EC 1.2.1.10), no gene assigned. KEGG R00228.